Generated by homology with MetaCyc database (JunGeng/Microbiota-D3): gluconeogenesis III
Organism: an organism or community that the file does not name
7 reactions and 8 genes.

- 2-phospho-D-glycerate <-> 3-phospho-D-glycerate in the system. 2,3-bisphosphoglycerate-dependent phosphoglycerate mutase (EC 5.4.2.11), encoded by WP_016264477.1 or WP_056948569.1.
- ATP + 3-phospho-D-glycerate <-> ADP + 3-phospho-D-glyceroyl-phosphate in the system. phosphoglycerate kinase;3-phosphoglycerate kinase (EC 2.7.2.3), encoded by WP_011374314.1. Rhea 14804; KEGG R01512.
- D-glyceraldehyde 3-phosphate + NAD+ + phosphate <-> 3-phospho-D-glyceroyl-phosphate + NADH + H+ in the system. glyceraldehyde-3-phosphate dehydrogenase;NAD-dependent glyceraldehyde-3-phosphate dehydrogenase;NAD+-dependent glyceraldehyde-3-phosphate dehydrogenase;glyceraldehyde 3-phosphate dehydrogenase (EC 1.2.1.12), encoded by WP_011374313.1. Rhea 10303; KEGG R01061.
- beta-D-fructose 1,6-bisphosphate <-> glycerone phosphate + D-glyceraldehyde 3-phosphate in the system. fructose-bisphosphate aldolase;fructose-1,6-bisphosphate aldolase;D-fructose-1,6-bisphosphate D-glyceraldehyde-3-phosphate-lyase (glycerone-phosphate-forming);fructose bisphosphate aldolase;D-fructose 1,6-bisphosphate aldolase (EC 4.1.2.13), encoded by WP_011375222.1. Rhea 14732; KEGG R01068.
- D-glyceraldehyde 3-phosphate <-> glycerone phosphate in the system. triose phosphate isomerase;D-glyceraldehyde-3-phosphate aldose-ketose-isomerase;triosephosphate isomerase;triose-phosphate isomerase (EC 5.3.1.1), encoded by WP_011374315.1. Rhea 18588; KEGG R01015.
- 2-phospho-D-glycerate <-> phosphoenolpyruvate + H2O in the system. enolase;phosphoglycerate enolase;phosphopyruvate hydratase (EC 4.2.1.11), encoded by WP_011374316.1. Rhea 10167; KEGG R00658.
- D-glucose-6-phosphate <-> beta-D-fructofuranose 6-phosphate in the system. phosphohexose isomerase;phosphoglucose isomerase;glucose-6-phosphate isomerase;Glucose-6-phosphate isomerase;glucose 6-phosphate isomerase (EC 5.3.1.9), encoded by WP_056948732.1. Rhea 11819; KEGG R00771.